S92_minglc_871_04-11-2021 (andreas-wagner-uzh/community-assembly-2022): Transport (part 1 of 3)
Organism: an organism or community that the file does not name
775 reactions.
The model file names no subsystems; reactions are grouped by the subsystem or pathway that their identifiers have in BiGG, VMH, KEGG or MetaCyc, so a group may be only a fragment of its pathway.

1. ijo1366_T_ECOLI_1392_14GLUCANtexi
   14glucan [extracellular space] → 14glucan [periplasm]

2. ijo1366_T_ECOLI_1393_14GLUCANabcpp
   14glucan [periplasm] + H2O [cytosol] + ATP [cytosol] → 14glucan [cytosol] + ADP [cytosol] + Phosphate [cytosol] + H+ [cytosol]

3. ijo1366_T_ECOLI_2034_SULFACtex
   sulfac [extracellular space] ⇌ sulfac [periplasm]

4. ijo1366_T_ECOLI_1633_SULFACabcpp
   H2O [cytosol] + ATP [cytosol] + sulfac [periplasm] → ADP [cytosol] + Phosphate [cytosol] + H+ [cytosol] + Sulfoacetate [cytosol]

5. ECOLI_1464_ACOLIPAtex_nottransport
   acolipa [periplasm] → acolipa [extracellular space]

6. ijo1366_T_ECOLI_1935_MALDtex
   D-Malate [extracellular space] ⇌ D-Malate [periplasm]

7. ijo1366_T_ECOLI_1367_MALDt2_2pp
   2 H+ [periplasm] + D-Malate [periplasm] → 2 H+ [cytosol] + mal-D [cytosol]

8. ijo1366_T_ECOLI_1818_GLYCAtex
   Glycerate [extracellular space] ⇌ Glycerate [periplasm]

9. ijo1366_T_ECOLI_1819_GLYCAt2rpp
   H+ [periplasm] + Glycerate [periplasm] ⇌ H+ [cytosol] + glyc-R [cytosol]

10. ijo1366_T_ECOLI_1544_CTBTabcpp
   H2O [cytosol] + ATP [cytosol] + 4-(Trimethylammonio)but-2-enoate [periplasm] → ADP [cytosol] + Phosphate [cytosol] + H+ [cytosol] + 4-(Trimethylammonio)but-2-enoate [cytosol]

11. ijo1366_T_ECOLI_1677_CTBTt2rpp
   H+ [periplasm] + 4-(Trimethylammonio)but-2-enoate [periplasm] ⇌ H+ [cytosol] + 4-(Trimethylammonio)but-2-enoate [cytosol]

12. ijo1366_T_ECOLI_1603_PA181abcpp
   H2O [cytosol] + ATP [cytosol] + 1,2-dioctadec-11-enoyl-sn-glycerol 3-phosphate [cytosol] → ADP [cytosol] + Phosphate [cytosol] + H+ [cytosol] + pa181 [periplasm]

13. ijo1366_T_ECOLI_1693_DAMPtex
   dAMP [extracellular space] ⇌ dAMP [periplasm]

14. ijo1366_T_ECOLI_1997_ORNtex
   2,5-Diaminopentanoate [extracellular space] ⇌ 2,5-Diaminopentanoate [periplasm]

15. ijo1366_T_ECOLI_1596_ORNabcpp
   H2O [cytosol] + ATP [cytosol] + 2,5-Diaminopentanoate [periplasm] → ADP [cytosol] + Phosphate [cytosol] + H+ [cytosol] + orn [cytosol]

16. ijo1366_T_ECOLI_1996_PTRCORNt7pp
   ptrc [periplasm] + orn [cytosol] ⇌ Putrescine [cytosol] + 2,5-Diaminopentanoate [periplasm]

17. ijo1366_T_ECOLI_1510_ARGORNt7pp
   arg-L [periplasm] + orn [cytosol] ⇌ L-Arginine [cytosol] + 2,5-Diaminopentanoate [periplasm]

18. ijo1366_T_ECOLI_1507_ARGt3pp
   L-Arginine [cytosol] + H+ [periplasm] → arg-L [periplasm] + H+ [cytosol]

19. ijo1366_T_ECOLI_1508_ARGtex
   arg-L [extracellular space] ⇌ arg-L [periplasm]

20. ijo1366_T_ECOLI_1509_ARGabcpp
   H2O [cytosol] + ATP [cytosol] + arg-L [periplasm] → ADP [cytosol] + Phosphate [cytosol] + L-Arginine [cytosol] + H+ [cytosol]

21. ijo1366_T_ECOLI_1476_ARGAGMt7pp
   arg-L [periplasm] + agm [cytosol] ⇌ L-Arginine [cytosol] + agm [periplasm]

22. ijo1366_T_ECOLI_1477_AGMtex
   agm [extracellular space] ⇌ agm [periplasm]

23. ijo1366_T_ECOLI_1763_FUMtex
   Fumarate [extracellular space] ⇌ Fumarate [periplasm]

24. ijo1366_T_ECOLI_1764_FUMt2_2pp
   2 H+ [periplasm] + Fumarate [periplasm] → 2 H+ [cytosol] + fum [cytosol]

25. T_ECOLI_1766_SUCFUMtpp
   Succinate [cytosol] + Fumarate [periplasm] ⇌ succ [periplasm] + fum [cytosol]

26. ijo1366_T_ECOLI_2032_SUCCtex
   Succinate [extracellular space] ⇌ succ [periplasm]

27. ijo1366_T_ECOLI_1373_SUCCt2_2pp
   succ [periplasm] + 2 H+ [periplasm] → Succinate [cytosol] + 2 H+ [cytosol]

28. ijo1366_T_ECOLI_2031_TARTRt7pp
   Succinate [cytosol] + tartr-L [periplasm] ⇌ succ [periplasm] + tartr-L [cytosol]

29. ijo1366_T_ECOLI_1377_SUCCt2_3pp
   succ [periplasm] + 3 H+ [periplasm] → Succinate [cytosol] + 3 H+ [cytosol]

30. ijo1366_T_ECOLI_1879_SUCCt3pp
   Succinate [cytosol] + H+ [periplasm] → succ [periplasm] + H+ [cytosol]

31. ijo1366_T_ECOLI_1658_CITt7pp
   Succinate [cytosol] + cit [periplasm] → succ [periplasm] + Citrate [cytosol]

32. Citrate transport out via proton antiport (periplasm) (ijo1366_CITt3pp)
   H+ [periplasm] + Citrate [cytosol] → H+ [cytosol] + cit [periplasm]

33. ijo1366_T_ECOLI_1657_CITtex
   cit [extracellular space] ⇌ cit [periplasm]

34. ijo1366_T_ECOLI_1765_FUMt2_3pp
   3 H+ [periplasm] + Fumarate [periplasm] → 3 H+ [cytosol] + fum [cytosol]

35. ijo1366_T_ECOLI_1940_MALTPTtexi
   maltpt [extracellular space] → maltpt [periplasm]

36. ijo1366_T_ECOLI_1584_MALTPTabcpp
   H2O [cytosol] + ATP [cytosol] + maltpt [periplasm] → ADP [cytosol] + Phosphate [cytosol] + H+ [cytosol] + Maltopentaose [cytosol]

37. ijo1366_T_ECOLI_1410_2AGPE181tipp
   2agpe181 [periplasm] → 2-Acyl-sn-glycero-3-phosphoethanolamine (n-C18:1) [cytosol]

38. ijo1366_T_ECOLI_1426_2AGPA160tipp
   2hdecg3p [periplasm] → 2-hexadecanoyl-sn-glycerol 3-phosphate [cytosol]

39. ijo1366_T_ECOLI_2022_SBTtex
   Sorbitol [extracellular space] ⇌ Sorbitol [periplasm]

40. ijo1366_T_ECOLI_2001_SBTptspp
   Phosphoenolpyruvate [cytosol] + Sorbitol [periplasm] → Pyruvate [cytosol] + sbt6p [cytosol]

41. ijo1366_T_ECOLI_1874_PYRt2rpp
   pyr [periplasm] + H+ [periplasm] ⇌ Pyruvate [cytosol] + H+ [cytosol]

42. ijo1366_T_ECOLI_2009_PPALtpp
   Propanal [cytosol] ⇌ Propanal [periplasm]

43. ijo1366_T_ECOLI_2010_PPALtex
   ppal [extracellular space] ⇌ Propanal [periplasm]

44. ijo1366_T_ECOLI_2014_PROGLYtex
   progly [extracellular space] ⇌ progly [periplasm]

45. ijo1366_T_ECOLI_1628_PROGLYabcpp
   H2O [cytosol] + ATP [cytosol] + progly [periplasm] → ADP [cytosol] + Phosphate [cytosol] + H+ [cytosol] + L-Prolinylglycine [cytosol]

46. ijo1366_T_ECOLI_1737_FE3DCITtonex
   H+ [periplasm] + fe3dcit [extracellular space] → H+ [cytosol] + fe3dcit [periplasm]

47. ijo1366_T_ECOLI_1553_FE3DCITabcpp
   H2O [cytosol] + ATP [cytosol] + fe3dcit [periplasm] → ADP [cytosol] + Phosphate [cytosol] + H+ [cytosol] + 2 Citrate [cytosol] + fe3 [cytosol]

48. ijo1366_T_ECOLI_2064_UREAtex
   urea [extracellular space] ⇌ urea [periplasm]

49. ijo1366_T_ECOLI_2065_UREAtpp
   urea [periplasm] ⇌ urea [cytosol]

50. ijo1366_T_ECOLI_1998_OROTtex
   orot [extracellular space] ⇌ orot [periplasm]

51. ijo1366_T_ECOLI_1372_OROTt2_2pp
   2 H+ [periplasm] + orot [periplasm] → 2 H+ [cytosol] + orot [cytosol]

52. ijo1366_T_ECOLI_1460_ACMUMtex
   acmum [extracellular space] → acmum [periplasm]

53. ijo1366_T_ECOLI_1461_ACMUMptspp
   Phosphoenolpyruvate [cytosol] + acmum [periplasm] → Pyruvate [cytosol] + N-acetylmuramate 6-phosphate [cytosol]

54. ijo1366_T_ECOLI_1929_LCTStex
   lcts [extracellular space] ⇌ LACT [periplasm]

55. ijo1366_T_ECOLI_1853_LCTStpp
   H+ [periplasm] + LACT [periplasm] ⇌ H+ [cytosol] + LACT [cytosol]

56. ijo1366_T_ECOLI_1852_LCTSt3ipp
   H+ [periplasm] + LACT [cytosol] → H+ [cytosol] + LACT [periplasm]

57. ijo1366_T_ECOLI_1903_H2St1pp
   H2S [cytosol] → h2s [periplasm]

58. ijo1366_T_ECOLI_1904_H2Stex
   h2s [extracellular space] ⇌ h2s [periplasm]

59. ijo1366_T_ECOLI_1957_MMETtex
   mmet [extracellular space] ⇌ mmet [periplasm]

60. ijo1366_T_ECOLI_1860_MMETt2pp
   H+ [periplasm] + mmet [periplasm] → H+ [cytosol] + mmet [cytosol]

61. ijo1366_T_ECOLI_1947_MANGLYCtex
   manglyc [extracellular space] ⇌ manglyc [periplasm]

62. ijo1366_T_ECOLI_1948_MANGLYCptspp
   Phosphoenolpyruvate [cytosol] + manglyc [periplasm] → Pyruvate [cytosol] + 2(alpha-D-Mannosyl-6-phosphate)-D-glycerate [cytosol]

63. ijo1366_T_ECOLI_1761_FUCtex
   fuc-L [extracellular space] ⇌ fuc-L [periplasm]

64. ijo1366_T_ECOLI_1762_FUCtpp
   H+ [periplasm] + fuc-L [periplasm] ⇌ H+ [cytosol] + fuc-L [cytosol]

65. ijo1366_T_ECOLI_1800_GLCNtex
   glcn [extracellular space] ⇌ glcn [periplasm]

66. ijo1366_T_ECOLI_1801_GLCNt2rpp
   H+ [periplasm] + glcn [periplasm] ⇌ H+ [cytosol] + glcn [cytosol]

67. ijo1366_T_ECOLI_2033_SUCRtex
   sucr [extracellular space] ⇌ sucr [periplasm]

68. ijo1366_T_ECOLI_2002_SUCptspp
   Phosphoenolpyruvate [cytosol] + sucr [periplasm] → Pyruvate [cytosol] + suc6p [cytosol]

69. ijo1366_T_ECOLI_1543_CRNabcpp
   H2O [cytosol] + ATP [cytosol] + crn [periplasm] → ADP [cytosol] + Phosphate [cytosol] + H+ [cytosol] + crn [cytosol]

70. ijo1366_T_ECOLI_1674_CRNt2rpp
   H+ [periplasm] + crn [periplasm] ⇌ H+ [cytosol] + crn [cytosol]

71. ijo1366_T_ECOLI_2007_PNTOtex
   pnto-R [extracellular space] ⇌ pnto-R [periplasm]

72. ijo1366_T_ECOLI_1969_PNTOt4pp
   pnto-R [periplasm] + na1 [periplasm] → pnto-R [cytosol] + na1 [cytosol]

73. ijo1366_T_ECOLI_1864_NAt3pp
   H+ [periplasm] + na1 [cytosol] → H+ [cytosol] + na1 [periplasm]

74. ijo1366_T_ECOLI_1813_GLYt4pp
   gly [periplasm] + na1 [periplasm] → Glycine [cytosol] + na1 [cytosol]

75. ijo1366_GLYt2pp_copy2
   gly [periplasm] + H+ [periplasm] ⇌ Glycine [cytosol] + H+ [cytosol]

76. ijo1366_T_ECOLI_1369_NAt3_2pp
   2 H+ [periplasm] + na1 [cytosol] → 2 H+ [cytosol] + na1 [periplasm]

77. ijo1366_T_ECOLI_1810_GLUt4pp
   glu-L [periplasm] + na1 [periplasm] → L-Glutamate [cytosol] + na1 [cytosol]

78. ijo1366_T_ECOLI_1809_GLUt2rpp
   glu-L [periplasm] + H+ [periplasm] ⇌ L-Glutamate [cytosol] + H+ [cytosol]

79. ijo1366_T_ECOLI_1440_GLUABUTt7pp
   glu-L [periplasm] + 4abut [cytosol] ⇌ L-Glutamate [cytosol] + 4abut [periplasm]

80. ijo1366_T_ECOLI_1442_ABUTt2pp
   H+ [periplasm] + 4abut [periplasm] → H+ [cytosol] + 4abut [cytosol]

81. ijo1366_T_ECOLI_1441_ABUTtex
   4abut [extracellular space] ⇌ 4abut [periplasm]

82. ijo1366_T_ECOLI_1375_NAt3_1p5pp
   3 H+ [periplasm] + 2 na1 [cytosol] → 3 H+ [cytosol] + 2 na1 [periplasm]

83. ijo1366_T_ECOLI_1972_SERt4pp
   ser-L [periplasm] + na1 [periplasm] → L-Serine [cytosol] + na1 [cytosol]

84. ijo1366_T_ECOLI_1877_SERt2rpp
   ser-L [periplasm] + H+ [periplasm] ⇌ L-Serine [cytosol] + H+ [cytosol]

85. ijo1366_T_ECOLI_1647_CAt6pp
   Ca2+ [cytosol] + na1 [periplasm] ⇌ ca2 [periplasm] + na1 [cytosol]

86. ijo1366_T_ECOLI_1648_CA2tex
   ca2 [extracellular space] ⇌ ca2 [periplasm]

87. ijo1366_T_ECOLI_1448_ACt4pp
   ac [periplasm] + na1 [periplasm] → Acetate [cytosol] + na1 [cytosol]

88. ijo1366_T_ECOLI_1447_ACt2rpp
   ac [periplasm] + H+ [periplasm] ⇌ Acetate [cytosol] + H+ [cytosol]

89. ijo1366_T_ECOLI_1827_GLYCLTt4pp
   glyclt [periplasm] + na1 [periplasm] → glyclt [cytosol] + na1 [cytosol]

90. ijo1366_T_ECOLI_1826_GLYCLTt2rpp
   H+ [periplasm] + glyclt [periplasm] ⇌ H+ [cytosol] + glyclt [cytosol]

91. ijo1366_T_ECOLI_1971_PROt4pp
   pro-L [periplasm] + na1 [periplasm] → L-Proline [cytosol] + na1 [cytosol]

92. ijo1366_T_ECOLI_1871_PROt2rpp
   H+ [periplasm] + pro-L [periplasm] ⇌ H+ [cytosol] + L-Proline [cytosol]

93. ijo1366_T_ECOLI_1970_PPAt4pp
   ppa [periplasm] + na1 [periplasm] → ppa [cytosol] + na1 [cytosol]

94. ijo1366_T_ECOLI_1973_THRt4pp
   thr-L [periplasm] + na1 [periplasm] → L-Threonine [cytosol] + na1 [cytosol]

95. ijo1366_T_ECOLI_1880_THRt2pp
   H+ [periplasm] + L-Threonine [cytosol] → H+ [cytosol] + thr-L [periplasm]

96. ijo1366_T_ECOLI_1636_THRabcpp
   H2O [cytosol] + ATP [cytosol] + thr-L [periplasm] → ADP [cytosol] + Phosphate [cytosol] + H+ [cytosol] + L-Threonine [cytosol]

97. ijo1366_T_ECOLI_1881_THRt2rpp
   H+ [periplasm] + thr-L [periplasm] ⇌ H+ [cytosol] + L-Threonine [cytosol]

98. ijo1366_T_ECOLI_2039_THRtex
   thr-L [extracellular space] ⇌ thr-L [periplasm]

99. ijo1366_T_ECOLI_1918_INOSTt4pp
   inost [periplasm] + na1 [periplasm] → inost [cytosol] + na1 [cytosol]

100. ijo1366_T_ECOLI_1487_ALAt4pp
   L-Alanine [periplasm] + na1 [periplasm] → L-Alanine [cytosol] + na1 [cytosol]

101. ijo1366_ALAt2pp_copy2
   L-Alanine [periplasm] + H+ [periplasm] ⇌ L-Alanine [cytosol] + H+ [cytosol]

102. ijo1366_T_ECOLI_1806_GLCUR1Ptex
   glcur1p [extracellular space] ⇌ glcur1p [periplasm]

103. ijo1366_T_ECOLI_1785_GALTtex
   galt [extracellular space] ⇌ galt [periplasm]

104. ijo1366_T_ECOLI_1786_GALTptspp
   Phosphoenolpyruvate [cytosol] + galt [periplasm] → Pyruvate [cytosol] + galt1p [cytosol]

105. ijo1366_T_ECOLI_1772_G3PStex
   g3ps [extracellular space] ⇌ g3ps [periplasm]

106. ijo1366_T_ECOLI_1563_G3PSabcpp
   H2O [cytosol] + ATP [cytosol] + g3ps [periplasm] → ADP [cytosol] + Phosphate [cytosol] + H+ [cytosol] + g3ps [cytosol]

107. T_ECOLI_254_DM_4HBA
   4hba [cytosol] → 4hba [extracellular space]

108. ijo1366_T_ECOLI_1615_PG161abcpp
   H2O [cytosol] + ATP [cytosol] + Phosphatidylglycerol (dihexadec-9-enoyl, n-C16:1) [cytosol] → ADP [cytosol] + Phosphate [cytosol] + H+ [cytosol] + pg161 [periplasm]

109. ijo1366_T_ECOLI_1457_ACGAM1Ptex
   acgam1p [extracellular space] ⇌ acgam1p [periplasm]

110. ijo1366_T_ECOLI_2074_Zn2tex
   zn2 [extracellular space] ⇌ Zn2+ [periplasm]

111. ijo1366_T_ECOLI_1642_ZNabcpp
   H2O [cytosol] + ATP [cytosol] + Zn2+ [periplasm] → ADP [cytosol] + Phosphate [cytosol] + Zn2+ [cytosol] + H+ [cytosol]

112. ijo1366_T_ECOLI_1896_ZN2t3pp
   Zn2+ [cytosol] + H+ [periplasm] → Zn2+ [periplasm] + H+ [cytosol]

113. ijo1366_T_ECOLI_2075_ZN2tpp
   Zn2+ [periplasm] → Zn2+ [cytosol]

114. ijo1366_T_ECOLI_1641_ZN2abcpp
   H2O [cytosol] + ATP [cytosol] + Zn2+ [cytosol] → ADP [cytosol] + Phosphate [cytosol] + Zn2+ [periplasm] + H+ [cytosol]

115. ijo1366_T_ECOLI_1723_ETHAtex
   etha [extracellular space] ⇌ etha [periplasm]

116. ijo1366_T_ECOLI_1724_ETHAt2pp
   H+ [periplasm] + etha [periplasm] → H+ [cytosol] + etha [cytosol]

117. ijo1366_T_ECOLI_1598_PA140abcpp
   H2O [cytosol] + ATP [cytosol] + 1,2-ditetradecanoyl-sn-glycerol 3-phosphate [cytosol] → ADP [cytosol] + Phosphate [cytosol] + H+ [cytosol] + pa140 [periplasm]

118. ijo1366_T_ECOLI_1414_2AGPG160tipp
   2agpg160 [periplasm] → 2-Acyl-sn-glycero-3-phosphoglycerol (n-C16:0) [cytosol]

119. ijo1366_T_ECOLI_1455_ACGAtex
   acgam [extracellular space] ⇌ acgam [periplasm]

120. ijo1366_T_ECOLI_1456_ACGAptspp
   Phosphoenolpyruvate [cytosol] + acgam [periplasm] → Pyruvate [cytosol] + acgam6p [cytosol]

121. ijo1366_T_ECOLI_1725_ETHSO3tex
   ethso3 [extracellular space] ⇌ ethso3 [periplasm]

122. ijo1366_T_ECOLI_1550_ETHSO3abcpp
   H2O [cytosol] + ATP [cytosol] + ethso3 [periplasm] → ADP [cytosol] + Phosphate [cytosol] + H+ [cytosol] + Ethanesulfonate [cytosol]

123. ijo1366_T_ECOLI_1750_FORtex
   for [extracellular space] ⇌ for [periplasm]

124. ECOLI_1752_FDH4pp_nottransport
   for [periplasm] + 2 H+ [cytosol] + Q [cytosol] → CO2 [cytosol] + H+ [periplasm] + QH2 [cytosol]

125. ijo1366_ECOLI_1987_NO3R1bpp_nottransport
   Nitrate [periplasm] + QH2 [cytosol] → H2O [periplasm] + Nitrite [periplasm] + Q [cytosol]

126. ijo1366_T_ECOLI_1366_NTRIR4pp
   2 H+ [periplasm] + Nitrite [periplasm] + 3 Menaquinol [cytosol] → 2 H2O [periplasm] + 3 mql7 [cytosol] + nh4 [periplasm]

127. ijo1366_T_ECOLI_1360_HYD2pp
   2 H+ [cytosol] + H2 [cytosol] + mql7 [cytosol] → 2 H+ [periplasm] + Menaquinol [cytosol]

128. ijo1366_ECOLI_1709_DMSOR1pp_nottransport
   Menaquinol [cytosol] + DMSO [periplasm] → H2O [periplasm] + Methyl sulfide [periplasm] + mql7 [cytosol]

129. ijo1366_T_ECOLI_1707_DMStex
   dms [extracellular space] ⇌ Methyl sulfide [periplasm]

130. ijo1366_T_ECOLI_1379_NADH17pp
   NADH [cytosol] + 4 H+ [cytosol] + mql7 [cytosol] → NAD [cytosol] + 3 H+ [periplasm] + Menaquinol [cytosol]

131. ijo1366_ECOLI_1963_NO3R2bpp_nottransport
   Nitrate [periplasm] + Menaquinol [cytosol] → H2O [periplasm] + Nitrite [periplasm] + mql7 [cytosol]

132. ijo1366_T_ECOLI_1866_NO2t2rpp
   H+ [periplasm] + Nitrite [periplasm] ⇌ H+ [cytosol] + no2 [cytosol]

133. ijo1366_T_ECOLI_1984_NO3t7pp
   no2 [cytosol] + Nitrate [periplasm] → Nitrite [periplasm] + no3 [cytosol]

134. ijo1366_T_ECOLI_1371_NTRIR3pp
   2 H+ [periplasm] + Nitrite [periplasm] + 3 QH2 [cytosol] → 2 H2O [periplasm] + 3 Q [cytosol] + nh4 [periplasm]

135. ijo1366_ECOLI_1798_GLCDpp_nottransport
   H2O [periplasm] + glc-D [periplasm] + Q [cytosol] → H+ [periplasm] + glcn [periplasm] + QH2 [cytosol]

136. ijo1366_T_ECOLI_1378_CYTBO3_4pp
   0.5 O2 [cytosol] + 4 H+ [cytosol] + QH2 [cytosol] → H2O [cytosol] + 4 H+ [periplasm] + Q [cytosol]

137. ijo1366_T_ECOLI_1380_NADH16pp
   NADH [cytosol] + 4 H+ [cytosol] + Q [cytosol] → NAD [cytosol] + 3 H+ [periplasm] + QH2 [cytosol]

138. ijo1366_T_ECOLI_1365_NO3R1pp
   2 H+ [cytosol] + no3 [cytosol] + QH2 [cytosol] → H2O [cytosol] + 2 H+ [periplasm] + no2 [cytosol] + Q [cytosol]

139. ijo1366_T_ECOLI_1361_HYD1pp
   2 H+ [cytosol] + H2 [cytosol] + Q [cytosol] → 2 H+ [periplasm] + QH2 [cytosol]

140. ijo1366_T_ECOLI_1359_CYTBDpp
   0.5 O2 [cytosol] + 2 H+ [cytosol] + QH2 [cytosol] → H2O [cytosol] + 2 H+ [periplasm] + Q [cytosol]

141. Formate dehydrogenase (quinone-8) (periplasm) (ijo1366_FDH4pp)
   for [periplasm] + 2 H+ [cytosol] + Q [cytosol] → co2 [periplasm] + H+ [periplasm] + QH2 [cytosol]

142. ijo1366_T_ECOLI_1985_NO2tex
   no2 [extracellular space] ⇌ Nitrite [periplasm]

143. ijo1366_T_ECOLI_1364_NO3R2pp
   2 H+ [cytosol] + no3 [cytosol] + Menaquinol [cytosol] → H2O [cytosol] + 2 H+ [periplasm] + no2 [cytosol] + mql7 [cytosol]

144. ECOLI_1751_FDH5pp_nottransport
   for [periplasm] + 2 H+ [cytosol] + mql7 [cytosol] → CO2 [cytosol] + H+ [periplasm] + Menaquinol [cytosol]

145. ijo1366_T_ECOLI_1363_CYTBD2pp
   0.5 O2 [cytosol] + 2 H+ [cytosol] + Menaquinol [cytosol] → H2O [cytosol] + 2 H+ [periplasm] + mql7 [cytosol]

146. Formate Dehydrogenase (menaquinone-8) (periplasm) (ijo1366_FDH5pp)
   for [periplasm] + 2 H+ [cytosol] + mql7 [cytosol] → co2 [periplasm] + H+ [periplasm] + Menaquinol [cytosol]

147. ijo1366_ECOLI_1863_TMAOR1pp_nottransport
   H+ [periplasm] + tmao [periplasm] + Menaquinol [cytosol] → H2O [periplasm] + tma [periplasm] + mql7 [cytosol]

148. ijo1366_T_ECOLI_2043_TMAtex
   tma [extracellular space] ⇌ tma [periplasm]

149. ijo1366_T_ECOLI_1753_FORt2pp
   for [periplasm] + H+ [periplasm] → for [cytosol] + H+ [cytosol]

150. ijo1366_T_ECOLI_1749_FORtppi
   for [cytosol] → for [periplasm]

151. ijo1366_T_ECOLI_1823_GLYC3Ptex
   glyc3p [extracellular space] ⇌ glyc3p [periplasm]

152. ijo1366_T_ECOLI_1569_GLYC3Pabcpp
   H2O [cytosol] + ATP [cytosol] + glyc3p [periplasm] → ADP [cytosol] + Phosphate [cytosol] + H+ [cytosol] + Glycerol-3-phosphate [cytosol]

153. ijo1366_T_ECOLI_1824_GLYC3Pt6pp
   Phosphate [cytosol] + glyc3p [periplasm] → Phosphate [periplasm] + Glycerol-3-phosphate [cytosol]

154. ijo1366_T_ECOLI_1976_NH4tex
   nh4 [extracellular space] ⇌ nh4 [periplasm]

155. ijo1366_T_ECOLI_1730_FALDtex
   fald [extracellular space] ⇌ fald [periplasm]

156. ijo1366_T_ECOLI_1731_FALDtpp
   fald [periplasm] ⇌ Formaldehyde [cytosol]

157. ijo1366_T_ECOLI_2016_PSERtex
   pser-L [extracellular space] ⇌ pser-L [periplasm]

158. ijo1366_T_ECOLI_1936_MALtex
   mal-L [extracellular space] ⇌ mal-L [periplasm]

159. ijo1366_T_ECOLI_1376_MALt2_3pp
   3 H+ [periplasm] + mal-L [periplasm] → 3 H+ [cytosol] + L-Malate [cytosol]

160. L-malate transport out via proton antiport (periplasm) (ijo1366_MALt3pp)
   H+ [periplasm] + L-Malate [cytosol] → H+ [cytosol] + mal-L [periplasm]

161. ijo1366_T_ECOLI_1368_MALt2_2pp
   2 H+ [periplasm] + mal-L [periplasm] → 2 H+ [cytosol] + L-Malate [cytosol]

162. ijo1366_T_ECOLI_1650_CBL1tonex
   H+ [periplasm] + cbl1 [extracellular space] → H+ [cytosol] + cbl1 [periplasm]

163. ijo1366_T_ECOLI_1525_CBL1abcpp
   H2O [cytosol] + ATP [cytosol] + cbl1 [periplasm] → ADP [cytosol] + Phosphate [cytosol] + H+ [cytosol] + cbl1 [cytosol]

164. ijo1366_T_ECOLI_1687_CYStex
   cys-L [extracellular space] ⇌ cys-L [periplasm]

165. ijo1366_T_ECOLI_1549_CYSabcpp
   H2O [cytosol] + ATP [cytosol] + cys-L [periplasm] → ADP [cytosol] + Phosphate [cytosol] + H+ [cytosol] + L-Cysteine [cytosol]

166. ijo1366_T_ECOLI_1548_CYSabc2pp
   H2O [cytosol] + ATP [cytosol] + L-Cysteine [cytosol] → ADP [cytosol] + Phosphate [cytosol] + H+ [cytosol] + cys-L [periplasm]

167. ijo1366_T_ECOLI_1686_CYStpp
   L-Cysteine [cytosol] → cys-L [periplasm]

168. T_ECOLI_1739_FE3HOXUtex
   H+ [periplasm] + fe3hox-un [cytosol] → H+ [cytosol] + fe3hox-un [periplasm]

169. T_ECOLI_1740_FE3HOXUtpp
   H+ [periplasm] + fe3hox-un [periplasm] → H+ [cytosol] + fe3hox-un [extracellular space]

170. Fe(III)hydroxamate unloaded secretion (extracellular) (ijo1366_FE3HOXUtpp)
   H+ [periplasm] + fe3hox-un [periplasm] → H+ [cytosol] + fe3hox-un [extracellular space]

171. ijo1366_T_ECOLI_1779_GALCTtex
   galct-D [extracellular space] ⇌ galct-D [periplasm]

172. ijo1366_T_ECOLI_1780_GALCTt2rpp
   H+ [periplasm] + galct-D [periplasm] ⇌ H+ [cytosol] + galct-D [cytosol]

173. ijo1366_T_ECOLI_1685_CYSDtex
   cys-D [extracellular space] ⇌ D-Cysteine [periplasm]

174. ijo1366_T_ECOLI_1547_CYSDabcpp
   H2O [cytosol] + ATP [cytosol] + D-Cysteine [periplasm] → ADP [cytosol] + Phosphate [cytosol] + H+ [cytosol] + D-Cysteine [cytosol]

175. ijo1366_T_ECOLI_1828_GMPtex
   gmp [extracellular space] ⇌ gmp [periplasm]

176. ijo1366_T_ECOLI_1775_GALBDtex
   gal-bD [extracellular space] ⇌ gal-bD [periplasm]

177. ijo1366_T_ECOLI_1604_PE120abcpp
   H2O [cytosol] + ATP [cytosol] + Phosphatidylethanolamine (didodecanoyl, n-C12:0) [cytosol] → ADP [cytosol] + Phosphate [cytosol] + H+ [cytosol] + pe120 [periplasm]

178. ijo1366_T_ECOLI_1662_CO2tpp
   co2 [periplasm] ⇌ CO2 [cytosol]

179. ijo1366_T_ECOLI_2070_XMPtex
   xmp [extracellular space] ⇌ xmp [periplasm]

180. ijo1366_T_ECOLI_1387_12DGR181tipp
   12dgr181 [periplasm] → 1,2-Diacyl-sn-glycerol (dioctadec-11-enoyl, n-C18:1) [cytosol]

181. ijo1366_T_ECOLI_1425_2AGPA161tipp
   2hdec9eg3p [periplasm] → 2-hexadec-9-enoyl-sn-glycerol 3-phosphate [cytosol]

182. ijo1366_T_ECOLI_2018_PYRtex
   Pyruvate [extracellular space] ⇌ pyr [periplasm]

183. ijo1366_T_ECOLI_2046_TRPtex
   trp-L [extracellular space] ⇌ trp-L [periplasm]

184. ijo1366_T_ECOLI_1885_TRPt2rpp
   trp-L [periplasm] + H+ [periplasm] ⇌ L-Tryptophan [cytosol] + H+ [cytosol]

185. ijo1366_T_ECOLI_2015_PSCLYStex
   psclys [extracellular space] ⇌ psclys [periplasm]

186. ijo1366_T_ECOLI_1872_PSCLYSt2pp
   H+ [periplasm] + psclys [periplasm] → H+ [cytosol] + Psicoselysine [cytosol]

187. ijo1366_T_ECOLI_1413_2AGPG141tipp
   2agpg141 [periplasm] → 2-Acyl-sn-glycero-3-phosphoglycerol (n-C14:1) [cytosol]

188. ijo1366_ECOLI_1497_AGM3Pt2pp_nottransport
   H+ [periplasm] + anhgm3p [periplasm] → H+ [cytosol] + N-Acetyl-D-glucosamine(anhydrous)N-Acetylmuramyl-tripeptide [cytosol]

189. ijo1366_T_ECOLI_1390_12PPDStex
   12ppd-S [extracellular space] ⇌ 12ppd-S [periplasm]

190. ijo1366_T_ECOLI_1391_12PPDStpp
   12ppd-S [periplasm] ⇌ 12ppd-S [cytosol]

191. ijo1366_T_ECOLI_2023_DSERtex
   ser-D [extracellular space] ⇌ ser-D [periplasm]

192. ijo1366_T_ECOLI_1876_DSERt2pp
   H+ [periplasm] + ser-D [periplasm] → H+ [cytosol] + ser-D [cytosol]

193. ijo1366_T_ECOLI_1622_PGP161abcpp
   H2O [cytosol] + ATP [cytosol] + Phosphatidylglycerophosphate (dihexadec-9-enoyl, n-C16:1) [cytosol] → ADP [cytosol] + Phosphate [cytosol] + H+ [cytosol] + pgp161 [periplasm]

194. ijo1366_T_ECOLI_1776_GALtex
   gal [extracellular space] ⇌ gal [periplasm]

195. ijo1366_T_ECOLI_1564_GALabcpp
   H2O [cytosol] + ATP [cytosol] + gal [periplasm] → ADP [cytosol] + Phosphate [cytosol] + H+ [cytosol] + gal [cytosol]

196. ijo1366_T_ECOLI_1777_GALt2pp
   H+ [periplasm] + gal [periplasm] → H+ [cytosol] + gal [cytosol]

197. ijo1366_T_ECOLI_1433_3CMPtex
   3'-CMP [extracellular space] ⇌ 3cmp [periplasm]

198. ijo1366_T_ECOLI_1655_CHLtex
   chol [extracellular space] ⇌ chol [periplasm]

199. ijo1366_T_ECOLI_1528_CHLabcpp
   H2O [cytosol] + ATP [cytosol] + chol [periplasm] → ADP [cytosol] + Phosphate [cytosol] + H+ [cytosol] + chol [cytosol]

200. ijo1366_T_ECOLI_1656_CHLt2pp
   H+ [periplasm] + chol [periplasm] → H+ [cytosol] + chol [cytosol]

201. ijo1366_T_ECOLI_1927_4PEPTtex
   LalaDgluMdapDala [extracellular space] ⇌ LalaDgluMdapDala [periplasm]

202. ijo1366_ECOLI_1928_4PEPTabcpp_nottransport
   H2O [cytosol] + ATP [cytosol] + LalaDgluMdapDala [periplasm] → ADP [cytosol] + Phosphate [cytosol] + H+ [cytosol] + L-alanine-D-glutamate-meso-2,6-diaminoheptanedioate-D-alanine [cytosol]

203. ijo1366_T_ECOLI_1453_ACGALtex
   acgal [extracellular space] ⇌ acgal [periplasm]

204. ijo1366_T_ECOLI_1978_NI2tex
   ni2 [extracellular space] ⇌ ni2 [periplasm]

205. ijo1366_T_ECOLI_1595_NI2uabcpp
   H2O [cytosol] + ATP [cytosol] + ni2 [periplasm] → ADP [cytosol] + Phosphate [cytosol] + H+ [cytosol] + ni2 [cytosol]

206. ijo1366_T_ECOLI_1594_NI2abcpp
   H2O [cytosol] + ATP [cytosol] + ni2 [cytosol] → ADP [cytosol] + Phosphate [cytosol] + H+ [cytosol] + ni2 [periplasm]

207. ijo1366_T_ECOLI_1979_NI2tpp
   ni2 [periplasm] → ni2 [cytosol]

208. ijo1366_T_ECOLI_1865_NI2t3pp
   H+ [periplasm] + ni2 [cytosol] → H+ [cytosol] + ni2 [periplasm]

209. ijo1366_T_ECOLI_1726_ETOHtex
   etoh [extracellular space] ⇌ etoh [periplasm]

210. T_ECOLI_1727_ETOHt2rpp
   H+ [periplasm] + etoh [periplasm] ⇌ H+ [cytosol] + etoh [cytosol]

211. Ethanol reversible transport via diffusion (periplasm) (ijo1366_ETOHtrpp)
   etoh [periplasm] ⇌ etoh [cytosol]

212. ijo1366_T_ECOLI_1398_23CGMPtex
   23cgmp [extracellular space] ⇌ 23cgmp [periplasm]

213. ijo1366_T_ECOLI_1597_PA120abcpp
   H2O [cytosol] + ATP [cytosol] + 1,2-didodecanoyl-sn-glycerol 3-phosphate [cytosol] → ADP [cytosol] + Phosphate [cytosol] + H+ [cytosol] + pa120 [periplasm]

214. T_ECOLI_1115_DM_OXAM
   oxam [cytosol] → oxam [extracellular space]

215. ijo1366_T_ECOLI_1612_PG140abcpp
   H2O [cytosol] + ATP [cytosol] + Phosphatidylglycerol (ditetradecanoyl, n-C14:0) [cytosol] → ADP [cytosol] + Phosphate [cytosol] + H+ [cytosol] + pg140 [periplasm]

216. ijo1366_T_ECOLI_1458_ACMANAtex
   acmana [extracellular space] ⇌ acmana [periplasm]

217. ijo1366_T_ECOLI_1459_ACMANAptspp
   Phosphoenolpyruvate [cytosol] + acmana [periplasm] → Pyruvate [cytosol] + acmanap [cytosol]

218. ijo1366_T_ECOLI_1419_DDGLCNtex
   2ddglcn [extracellular space] ⇌ 2ddglcn [periplasm]

219. ijo1366_T_ECOLI_1420_DDGLCNt2rpp
   H+ [periplasm] + 2ddglcn [periplasm] ⇌ H+ [cytosol] + 2ddglcn [cytosol]

220. ijo1366_T_ECOLI_1773_G6Ptex
   g6p [extracellular space] ⇌ g6p [periplasm]

221. ijo1366_T_ECOLI_1774_G6Pt6_2pp
   2 Phosphate [cytosol] + g6p [periplasm] → 2 Phosphate [periplasm] + D-glucose-6-phosphate [cytosol]

222. ijo1366_T_ECOLI_1617_PG181abcpp
   H2O [cytosol] + ATP [cytosol] + Phosphatidylglycerol (dioctadec-11-enoyl, n-C18:1) [cytosol] → ADP [cytosol] + Phosphate [cytosol] + H+ [cytosol] + pg181 [periplasm]

223. ijo1366_T_ECOLI_1990_O2tex
   o2 [extracellular space] ⇌ O2 [periplasm]

224. ijo1366_T_ECOLI_1682_CYANtex
   cyan [extracellular space] ⇌ cyan [periplasm]

225. ijo1366_T_ECOLI_1911_HYXNtex
   hxan [extracellular space] ⇌ hxan [periplasm]

226. ijo1366_T_ECOLI_1912_HYXNtpp
   hxan [periplasm] ⇌ HYXN [cytosol]

227. ijo1366_T_ECOLI_1451_ACALDtex
   Acetaldehyde [extracellular space] ⇌ acald [periplasm]

228. ijo1366_T_ECOLI_1452_ACALDtpp
   acald [periplasm] ⇌ Acetaldehyde [cytosol]

229. ijo1366_T_ECOLI_1606_PE141abcpp
   H2O [cytosol] + ATP [cytosol] + Phosphatidylethanolamine (ditetradec-7-enoyl, n-C14:1) [cytosol] → ADP [cytosol] + Phosphate [cytosol] + H+ [cytosol] + pe141 [periplasm]

230. ijo1366_T_ECOLI_1683_CYNTtex
   cynt [extracellular space] ⇌ cynt [periplasm]

231. ijo1366_T_ECOLI_1684_CYNTt2pp
   H+ [periplasm] + cynt [periplasm] → H+ [cytosol] + cynt [cytosol]

232. ijo1366_T_ECOLI_1437_HPPPNtex
   3hpppn [extracellular space] ⇌ 3hpppn [periplasm]

233. ijo1366_T_ECOLI_1438_HPPPNt2rpp
   3hpppn [periplasm] + H+ [periplasm] ⇌ 3-(3-hydroxy-phenyl)propionate [cytosol] + H+ [cytosol]

234. ijo1366_T_ECOLI_1841_HOMt2pp
   H+ [periplasm] + hom-L [cytosol] → H+ [cytosol] + hom-L [periplasm]

235. ijo1366_T_ECOLI_1909_HOMtex
   hom-L [extracellular space] ⇌ hom-L [periplasm]

236. ijo1366_T_ECOLI_1757_FRULYStex
   frulys [extracellular space] ⇌ frulys [periplasm]

237. ijo1366_T_ECOLI_1758_FRULYSt2pp
   H+ [periplasm] + frulys [periplasm] → H+ [cytosol] + Fructoselysine [cytosol]

238. ijo1366_T_ECOLI_1787_GALURtex
   galur [extracellular space] ⇌ galur [periplasm]

239. ijo1366_T_ECOLI_1788_GALURt2rpp
   H+ [periplasm] + galur [periplasm] ⇌ H+ [cytosol] + galur [cytosol]

240. ijo1366_T_ECOLI_1789_GAMtex
   gam [extracellular space] ⇌ gam [periplasm]

241. ijo1366_T_ECOLI_1790_GAMptspp
   Phosphoenolpyruvate [cytosol] + gam [periplasm] → Pyruvate [cytosol] + gam6p [cytosol]

242. ijo1366_T_ECOLI_1804_GLCURtex
   Glucuronate [extracellular space] ⇌ glcur [periplasm]

243. ijo1366_T_ECOLI_1805_GLCURt2rpp
   H+ [periplasm] + glcur [periplasm] ⇌ H+ [cytosol] + glcur [cytosol]

244. ijo1366_T_ECOLI_2028_SO3tex
   so3 [extracellular space] ⇌ so3 [periplasm]

245. ijo1366_T_ECOLI_1908_HIStex
   his-L [extracellular space] ⇌ his-L [periplasm]

246. ijo1366_T_ECOLI_1840_HISt2rpp
   H+ [periplasm] + his-L [periplasm] ⇌ H+ [cytosol] + L-Histidine [cytosol]

247. ijo1366_T_ECOLI_1573_HISabcpp
   H2O [cytosol] + ATP [cytosol] + his-L [periplasm] → ADP [cytosol] + Phosphate [cytosol] + H+ [cytosol] + L-Histidine [cytosol]

248. ijo1366_T_ECOLI_1626_PIuabcpp
   H2O [cytosol] + ATP [cytosol] + Phosphate [periplasm] → ADP [cytosol] + 2 Phosphate [cytosol] + H+ [cytosol]

249. ijo1366_T_ECOLI_1680_CU2tex
   cu2 [extracellular space] ⇌ cu2 [periplasm]

250. ijo1366_T_ECOLI_1681_CU2tpp
   cu2 [periplasm] → cu2 [cytosol]

251. ijo1366_T_ECOLI_1546_CU2abcpp
   H2O [cytosol] + ATP [cytosol] + cu2 [cytosol] → ADP [cytosol] + Phosphate [cytosol] + H+ [cytosol] + cu2 [periplasm]

252. ijo1366_T_ECOLI_1811_GLYtex
   gly [extracellular space] ⇌ gly [periplasm]

253. ijo1366_T_ECOLI_1812_GLYt2pp
   gly [periplasm] + H+ [periplasm] → Glycine [cytosol] + H+ [cytosol]

254. ijo1366_T_ECOLI_2071_XTSNtex
   xtsn [extracellular space] ⇌ xtsn [periplasm]

255. ijo1366_T_ECOLI_1893_XTSNt2rpp
   H+ [periplasm] + xtsn [periplasm] ⇌ H+ [cytosol] + xtsn [cytosol]

256. ijo1366_T_ECOLI_2067_VALtex
   val-L [extracellular space] ⇌ L-Valine [periplasm]

257. ijo1366_T_ECOLI_1891_VALt2rpp
   H+ [periplasm] + L-Valine [periplasm] ⇌ H+ [cytosol] + L-Valine [cytosol]

258. ijo1366_T_ECOLI_1639_VALabcpp
   H2O [cytosol] + ATP [cytosol] + L-Valine [periplasm] → ADP [cytosol] + Phosphate [cytosol] + H+ [cytosol] + L-Valine [cytosol]

259. ijo1366_T_ECOLI_1910_HXAtex
   hxa [extracellular space] ⇌ hxa [periplasm]

260. ijo1366_ECOLI_1533_FACOAL60t2pp_nottransport
   ATP [cytosol] + CoA [cytosol] + H+ [periplasm] + hxa [periplasm] → PPi [cytosol] + AMP [cytosol] + H+ [cytosol] + hxcoa [cytosol]

261. ijo1366_T_ECOLI_1842_HEXt2rpp
   H+ [periplasm] + hxa [periplasm] ⇌ H+ [cytosol] + hxa [cytosol]

262. ijo1366_T_ECOLI_1406_2AGPE141tipp
   2agpe141 [periplasm] → 2-Acyl-sn-glycero-3-phosphoethanolamine (n-C14:1) [cytosol]

263. ijo1366_T_ECOLI_1625_PHEMEabcpp
   H2O [cytosol] + ATP [cytosol] + Heme [cytosol] → ADP [cytosol] + Phosphate [cytosol] + pheme [periplasm] + H+ [cytosol]

264. ijo1366_T_ECOLI_2005_PHEMEtiex
   pheme [periplasm] → pheme [extracellular space]

265. ijo1366_T_ECOLI_1400_23DAPPAtex
   23dappa [extracellular space] ⇌ 23dappa [periplasm]

266. ijo1366_T_ECOLI_1401_23DAPPAt2pp
   H+ [periplasm] + 23dappa [periplasm] → H+ [cytosol] + 2,3-Diaminopropionate [cytosol]

267. ijo1366_T_ECOLI_1924_L_LACtex
   lac-L [extracellular space] ⇌ lac-L [periplasm]

268. ijo1366_T_ECOLI_1851_L_LACt2rpp
   H+ [periplasm] + lac-L [periplasm] ⇌ H+ [cytosol] + lac-L [cytosol]

269. ijo1366_T_ECOLI_1744_FECRMtonex
   H+ [periplasm] + fecrm [extracellular space] → H+ [cytosol] + fecrm [periplasm]

270. ijo1366_T_ECOLI_1556_FECRMabcpp
   H2O [cytosol] + ATP [cytosol] + fecrm [periplasm] → ADP [cytosol] + Phosphate [cytosol] + H+ [cytosol] + fecrm [cytosol]

271. ijo1366_T_ECOLI_1505_ARBTNtpp
   H+ [periplasm] + Aerobactin minus Fe3 [cytosol] → H+ [cytosol] + arbtn [periplasm]